Polaromonas sp. JS666 (ModelSEED/ProjectNotebooks): Lysine degradation
Organism: Polaromonas sp. JS666
3 reactions and 13 genes.
The model file names no subsystems; reactions are grouped by the subsystem or pathway that their identifiers have in BiGG, VMH, KEGG or MetaCyc, so a group may be only a fragment of its pathway.

1. 6-Amino-2-oxohexanoate cyclation
   2-Oxo-6-aminocaproate => H+ + H2O + delta1-Piperideine-2-carboxylate  (cytosol)
   Genes: none (spontaneous)

2. L-Lysine carboxy-lyase, EC 4.1.1.18
   H+ + L-Lysine => CO2 + Cadaverine  (cytosol)
   Genes: peg_3657

3. Butanoyl-CoA:(acceptor) 2,3-oxidoreductase, EC 1.3.1.44, 1.3.8.1
   H+ + Crotonyl-CoA + NADH => NAD + Butyryl-CoA  (cytosol)
   Genes: peg_4257 or peg_809 or peg_167 or peg_2115 or peg_5034 or peg_828 or peg_817 or peg_818 or peg_4262 or peg_1407 or peg_1490 or peg_820

Genes: peg_3657, peg_4257, peg_809, peg_167, peg_2115, peg_5034, peg_828, peg_817, peg_818, peg_4262, peg_1407, peg_1490, peg_820